AGORA2 Escherichia coli KTE85: Pyrimidine catabolism
Organism: Escherichia coli KTE85
16 reactions and 22 genes.

1. ATP:2-deoxy-5-hydroxymethylcytidine-5-diphosphate phosphotransferase
   2-Deoxy-5-hydroxymethylcytidine-5-diphosphate + ATP ⇌ 2-Deoxy-5-hydroxymethylcytidine-5-triphosphate + ADP  (cytosol)
   Genes: WP_000963841.1

2. Cytosine Deaminase, EC 3.5.4.1
   cytosine + Water + proton → Ammonium + uracil  (cytosol)
   Genes: WGO_RS09535 or WP_001538353.1

3. Pyrimidine-Nucleoside Phosphorylase (Uracil), EC 2.4.2.2, 2.4.2.3
   hydrogenphosphate + Uridine ⇌ alpha-D-Ribose 1-phosphate + uracil  (cytosol)
   Genes: WGO_RS03075 or WP_000045178.1

4. dCTP aminohydrolase (dUMP-forming)
   dCTP + 2 Water → dUMP + Ammonium + Diphosphate  (cytosol)
   Genes: WGO_RS12575 or WP_000553553.1

5. 5-Nucleotidase (dUMP), EC 3.1.3.5, 3.1.3.89
   dUMP + Water → Deoxyuridine + hydrogenphosphate  (cytosol)
   Genes: (WGO_RS23225 or WGO_RS02285 or WGO_RS02280 or WGO_RS02270) or WGO_RS08895

6. Dihydropyrimidinase (5, 6-Dihydrouracil), EC 3.5.2.2
   5,6-dihydrouracil + Water → N-carbamoyl-beta-alaninate + proton  (cytosol)
   Genes: WGO_RS00710 or WGO_RS13680

7. Dihydropyrimidinase (Dihydrothymine), EC 3.5.2.2
   5,6-dihydrothymine + Water → 3-Ureidoisobutyrate + proton  (cytosol)
   Genes: WGO_RS00710 or WGO_RS13680

8. DUTP Diphosphatase, EC 3.6.1.-, 3.6.1.23, 3.6.1.9
   dUTP + Water → dUMP + proton + Diphosphate  (cytosol)
   Genes: (WP_000976070.1 or WGO_RS04135) or (WP_000892317.1 or WGO_RS07065 or WP_001305111.1)

9. 5-Methylcytosine aminohydrolase, EC 3.5.4.1
   5-Methylcytosine + Water + proton → Ammonium + Thymine  (cytosol)
   Genes: WP_001538353.1 or WGO_RS09535

10. Thymidine Phosphorylase, EC 2.4.2.2, 2.4.2.4
   hydrogenphosphate + Thymidine ⇌ 2-Deoxy-D-ribose 1-phosphate + Thymine  (cytosol)
   Genes: WGO_RS24705 or WP_001540634.1

11. 5-Nucleotidase (UMP), EC 3.1.3.5
   Water + UMP → hydrogenphosphate + Uridine  (cytosol)
   Genes: WGO_RS02285 or WGO_RS23225 or WGO_RS02280 or WGO_RS02270

12. 5-Nucleotidase (dCMP), EC 3.1.3.5, 3.1.3.89
   dCMP + Water → Deoxycytidine + hydrogenphosphate  (cytosol)
   Genes: WGO_RS02280 or WGO_RS02270 or WGO_RS02285 or WGO_RS23225

13. Deoxycytidine Deaminase, EC 3.5.4.5
   Deoxycytidine + Water + proton → Deoxyuridine + Ammonium  (cytosol)
   Genes: (WGO_RS12575 or WP_000553553.1) or WGO_RS22990

14. 5-Nucleotidase (CMP), EC 3.1.3.5, 3.1.3.91
   CMP + Water → Cytidine + hydrogenphosphate  (cytosol)
   Genes: WGO_RS02270 or WGO_RS02280 or WGO_RS02285 or WGO_RS23225

15. Cytidine Deaminase, EC 3.5.4.5
   Cytidine + Water + proton → Ammonium + Uridine  (cytosol)
   Genes: (WGO_RS12575 or WP_000553553.1) or WGO_RS22990

16. 5-Nucleotidase (dTMP), EC 3.1.3.35, 3.1.3.5, 3.1.3.89
   dTMP + Water → hydrogenphosphate + Thymidine  (cytosol)
   Genes: WGO_RS23225 or WGO_RS02285 or WGO_RS02270 or WGO_RS02280

Genes: WP_000963841.1, WGO_RS09535, WP_001538353.1, WGO_RS12575, WP_000553553.1, WGO_RS22990, WGO_RS00710, WGO_RS13680, WP_000976070.1, WGO_RS04135, WP_000892317.1, WGO_RS07065, WP_001305111.1, WGO_RS23225, WGO_RS02285, WGO_RS02280, WGO_RS02270, WGO_RS08895, WGO_RS03075, WP_000045178.1, WGO_RS24705, WP_001540634.1